Organism: Mus musculus
Category: Metabolic
Propagated by homology from PW038030

## Summary
A triglyceride (TG, triacylglycerol, TAG, or triacylglyceride) is an ester derived from glycerol and three fatty acids. Triglycerides are the main constituents of body fat in humans and other animals, as well as vegetable fat. They are also present in the blood to enable the bidirectional transference of adipose fat and blood glucose from the liver, and are a major component of human skin oils. (Wikipedia) De novo biosynthesis of triglycerides is also known as the phosphatidic acid pathway, and it is mainly associated with the liver and adipose tissue. All membrane-localized enzymes are coloured dark green in the image. First, dihydroxyacetone phosphate (or glycerone phosphate) from glycolysis is used by the cytosolic enzyme glycerol-3-phosphate dehydrogenase [NAD(+)] to synthesize sn-glycerol 3-phosphate. Second, the mitochondrial outer membrane enzyme glycerol-3-phosphate acyltransferase esterifies an acyl-group to the sn-1 position of sn-glycerol 3-phosphate to form 1-acyl-sn-glycerol 3-phosphate (lysophosphatidic acid or LPA). The next three steps are localized to the endoplasmic reticulum membrane. The enzyme 1-acyl-sn-glycerol-3-phosphate acyltransferase converts LPA into phosphatidic acid (1,2-diacyl-sn-glycerol 3-phosphate) by esterifying an acyl-group to the sn-2 position of the glycerol backbone. Next, magnesium-dependent phosphatidate phosphatase catalyzes the conversion of phosphatidic acid into diacylglycerol. Last, the enzyme diacylglycerol O-acyltransferase synthesizes triacylglycerol from diacylglycerol and a fatty acyl-CoA.

## Reactions among these elements
1. Dihydroxyacetone phosphate + NADH => Glycerol 3-phosphate + NAD; catalysed by Glycerol-3-phosphate dehydrogenase [NAD(+)], cytoplasmic (Gpd1)
2. Nervonoyl-CoA + Glycerol 3-phosphate => Coenzyme A + LysoPA(24:1(15Z)/0:0); catalysed by Glycerol-3-phosphate acyltransferase (Gpam)
3. LysoPA(24:1(15Z)/0:0) + Arachidonyl-CoA => Coenzyme A + PA(24:1(15Z)/20:4(5Z,8Z,11Z,14Z)); catalysed by 1-Acyl-sn-glycerol-3-phosphate acyltransferase
4. PA(24:1(15Z)/20:4(5Z,8Z,11Z,14Z)) + Water => DG(24:1(15Z)/20:4(5Z,8Z,11Z,14Z)/0:0) + Phosphate; catalysed by Phosphatidate phosphatase
5. DG(24:1(15Z)/20:4(5Z,8Z,11Z,14Z)/0:0) + Eicosadienoyl-CoA => TG(24:1(15Z)/20:4(5Z,8Z,11Z,14Z)/20:2(11Z,14Z)) + Coenzyme A; catalysed by Diacylglycerol O-acyltransferase

## Proteins
Glycerol-3-phosphate dehydrogenase [NAD(+)], cytoplasmic (Gpd1, P13707)

## Metabolites
Arachidonyl-CoA; Coenzyme A; DG(24:1(15Z)/20:4(5Z,8Z,11Z,14Z)/0:0); Dihydroxyacetone phosphate; Eicosadienoyl-CoA; Glycerol 3-phosphate; Hydrogen Ion; LysoPA(24:1(15Z)/0:0); NAD; NADH; Nervonoyl-CoA; PA(24:1(15Z)/20:4(5Z,8Z,11Z,14Z)); Phosphate; TG(24:1(15Z)/20:4(5Z,8Z,11Z,14Z)/20:2(11Z,14Z)); Water

Pathway: De Novo Triacylglycerol Biosynthesis TG(24:1(15Z)/20:4(5Z,8Z,11Z,14Z)/20:2(11Z,14Z)) (PW147386)